Glutamate metabolism in Staphylococcus equorum KS1039
Subsystem of EMBL GEMs Staphylococcus equorum KS1039, a genome-scale metabolic model of Staphylococcus equorum KS1039. It holds 3 reactions and 5 genes.
The model file names no subsystems; reactions are grouped by the subsystem or pathway that their identifiers have in BiGG, VMH, KEGG or MetaCyc, so a group may be only a fragment of its pathway.

- ATP + L-Glutamate + Ammonium -> ADP + L-Glutamine + H+ + Phosphate in the cytosol. Glutamine synthetase (EC 6.3.1.2), encoded by glnA [WP_002507791_1].
- 2-Oxoglutarate + L-Glutamine + H+ + Nicotinamide adenine dinucleotide - reduced -> 2 L-Glutamate + Nicotinamide adenine dinucleotide in the cytosol. Glutamate synthase  NADH2 (EC 1.4.1.14), encoded by (I6I25_RS10555 [WP_002505991_1] and WP_056935220.1) or (I6I25_RS10555 [WP_002505991_1] and WP_056935892.1).
- L-Glutamate + H2O + Nicotinamide adenine dinucleotide -> 2-Oxoglutarate + H+ + Nicotinamide adenine dinucleotide - reduced + Ammonium in the cytosol. Glutamate dehydrogenase  NAD (EC 1.4.1.4), encoded by I6I25_RS07925 [WP_002508134_1].